One subsystem of AGORA 1.03 Clostridium hiranonis TO-931 DSM 13275, a genome-scale metabolic model of Clostridium hiranonis TO-931 DSM 13275: 10 reactions and 17 genes.

reaction | equation | compartment | EC | gene rule | PMID
5-Aminopentanoate:lipoate oxidoreductase (cyclizing) | 5-Aminopentanoate + Lipoate <=> dihydrolipoate + H+ + D-proline | cytosol | - | 500633.7.peg.1385 and 500633.7.peg.1386 and 500633.7.peg.1388 and 500633.7.peg.1389 | -
proline racemase | L-proline <=> D-proline | cytosol | - | 500633.7.peg.1391 | -
Adenosylmethionine decarboxylase | S-Adenosyl-L-methionine + H+ <=> S-Adenosylmethioninamine + CO2 | cytosol | - | 500633.7.peg.1418 | -
arginine decarboxylase | L-argininium(1+) + H+ => agmatinium(2+) + CO2 | cytosol | 4.1.1.19 | 500633.7.peg.2092 | -
L-Erythro-4-Hydroxyglutamate:2-Oxoglutarate Aminotransferase | 2-Oxoglutarate + erythro-4-hydroxy-L-glutamate(1-) => 4-hydroxy-2-oxoglutarate(2-) + L-glutamate(1-) | cytosol | 2.6.1.23 | 500633.7.peg.1123 or 500633.7.peg.1779 or 500633.7.peg.2079 or 500633.7.peg.477 or 500633.7.peg.995 | -
Hydroxyproline dehydratase | trans-4-hydroxy-L-proline => 1-Pyrroline-5-carboxylate + H2O + H+ | cytosol | - | - | -
L-ProlineNADP+ 5-oxidoreductase | NADP+ + L-proline <=> 1-Pyrroline-5-carboxylate + 2 H+ + NADPH | cytosol | - | 500633.7.peg.1319 or 500633.7.peg.1730 | -
methylthioadenosine nucleosidase | 5-Methylthioadenosine + H2O => 5-Methylthio-D-ribose + Adenine | cytosol | 3.2.2.16, 3.2.2.9 | 500633.7.peg.865 or 500633.7.peg.874 | -
ornithine cyclodeaminase | Ornithine => Ammonium + L-proline | cytosol | 4.3.1.12 | 500633.7.peg.1631 | -
L-ProlineNAD+ 5-Oxidoreductase | NAD+ + L-proline => 1-Pyrroline-5-carboxylate + 2 H+ + NADH | cytosol | 1.5.1.2, 1.5.99.8 | 500633.7.peg.1319 or 500633.7.peg.1730 | -

Subsystem: Arginine and proline metabolism